One subsystem of pfal_PDHapi_KO (Chenmengpin/computational-biology), a genome-scale metabolic model of Plasmodium falciparum 3D7: 7 reactions and 5 genes.

- Glyceraldehyde3-phosphate + L-Glutamine + D-Ribulose5-phosphate ⇌ L-Glutamate + H+ + 3 H2O + Phosphate + Pyridoxal5-phosphate in the cytosol. Pyridoxal-5-phosphatesynthase(ribulose), encoded by PDX2 [PF3D7_1116200] and PDX1 [PF3D7_0621200].
- ATP + Pyridoxamine → ADP + H+ + Pyridoxamine5-phosphate in the cytosol. pyridoxaminekinase (EC 2.7.1.35), encoded by PDXK [PF3D7_0616000].
- H2O + O2 + Pyridoxamine5-phosphate → Hydrogenperoxide + Ammonium + Pyridoxal5-phosphate in the cytosol. pyridoxamine5-phosphateoxidase (EC 1.4.3.5), encoded by PF3D7_1459700.
- ATP + Pyridoxal → ADP + H+ + Pyridoxal5-phosphate in the cytosol. pyridoxalkinase (EC 2.7.1.35), encoded by PDXK [PF3D7_0616000].
- O2 + Pyridoxine5-phosphate → Hydrogenperoxide + Pyridoxal5-phosphate in the cytosol. pyridoxine5-phosphateoxidase (EC 1.4.3.5), encoded by PF3D7_1459700.
- H2O + Pyridoxine5-phosphate → Phosphate + Pyridoxine in the cytosol. Pyridoxine5-phosphatephosphatase (EC 3.1.3.74), encoded by PNPase [PF3D7_0715000].
- ATP + Pyridoxine → ADP + H+ + Pyridoxine5-phosphate in the cytosol. pyridoxinekinase (EC 2.7.1.35), encoded by PDXK [PF3D7_0616000].

Subsystem: Pyridoxine Metabolism;Pyridoxal phosphate (Vitamin B6) metabolism